N-GLYCAN SYNTHESIS in an organism or community that the file does not name
Subsystem of reduced_model (LewisLabUCSD/iCHO3K), a genome-scale metabolic model of an organism or community that the file does not name. It holds 47 reactions and 37 genes.

reaction | equation | compartment | EC | gene rule | PMID
BDMT: GDPmannose:chitobiosyldiphosphodolichol beta-D-mannosyltransferase (liver) | N,N'-Diacetylchitobiosyldiphosphodolichol + GDP-alpha-D-mannose(2-) => H+ + beta-D-Mannosyldiacetylchitobiosyldiphosphodolichol + GDP | cytosol | - | 100773731 | -
B3GNT38g: UDP-GlcNAc:betaGal beta-1,3-N-acetylglucosaminyltransferase 3, Golgi apparatus | UDP-D-galactose(2-) + D-galactosyl-N-acylsphingosine => H+ + UDP + Digalactosylceramide | Golgi apparatus | - | 100773213 | -
DOLMANP_ter: dolichol-phosphate mannose flippase (uterus) | Dolichyl phosphate D-mannose [cytosol] => Dolichyl phosphate D-mannose [endoplasmic reticulum] | several | - | - | -
DOLPMT1er: dolichyl-phosphate-mannose-glycolipid alpha-mannosyltransferase (liver) | Dolichyl phosphate D-mannose + (alpha-D-Mannosyl)4-beta-D-mannosyl-diacetylchitobiosyldiphosphodolichol => H+ + dolichyl phosphate(2-) + (alpha-D-Mannosyl)5-beta-D-mannosyl-diacetylchitobiosyldiphosphodolichol | endoplasmic reticulum | - | 100772003 | -
DOLP_ter: dolichol phosphate flippase (uterus) | dolichyl phosphate(2-) [endoplasmic reticulum] => dolichyl phosphate(2-) [cytosol] | several | - | - | -
UDPDOLPT: UDPglucose:dolichyl-phosphate beta-D-glucosyltransferase (liver) | UDPglucose + dolichyl phosphate(2-) => UDP + Dolichyl beta-D-glucosyl phosphate | cytosol | 2.4.1.117 | 100769679 | -
DOLGLCP_ter: Dolichyl beta-D-glucosyl phosphate flippase (uterus) | Dolichyl beta-D-glucosyl phosphate [cytosol] => Dolichyl beta-D-glucosyl phosphate [endoplasmic reticulum] | several | - | - | -
DOLPGT1er: dolichyl-phosphate-glucose-glycolipid alpha-glucosyltransferase (liver) | (alpha-D-Mannosyl)8-beta-D-mannosyl-diacetylchitobiosyldiphosphodolichol + Dolichyl beta-D-glucosyl phosphate => H+ + dolichyl phosphate(2-) + alpha-D-Glucosyl-(alpha-D-mannosyl)8-beta-D-mannosyl-diacetylchitobiosyldiphosphodolichol | endoplasmic reticulum | - | 100753783 | -
DOLPGT2er: dolichyl-phosphate-glucose-glycolipid alpha-glucosyltransferase (liver) | Dolichyl beta-D-glucosyl phosphate + alpha-D-Glucosyl-(alpha-D-mannosyl)8-beta-D-mannosyl-diacetylchitobiosyldiphosphodolichol => H+ + dolichyl phosphate(2-) + (alpha-D-Glucosyl)2-(alpha-D-mannosyl)8-beta-D-mannosyl-diacetylchitobiosyldiphosphodolichol | endoplasmic reticulum | - | 100766150 | -
DOLPGT3er: dolichyl-phosphate-glucose-glycolipid alpha-glucosyltransferase (liver) | Dolichyl beta-D-glucosyl phosphate + (alpha-D-Glucosyl)2-(alpha-D-mannosyl)8-beta-D-mannosyl-diacetylchitobiosyldiphosphodolichol => H+ + dolichyl phosphate(2-) + (alpha-D-Glucosyl)3-(alpha-D-mannosyl)8-beta-D-mannosyl-diacetylchitobiosyldiphosphodolichol | endoplasmic reticulum | - | 100753866 | -
DOLASNTer: Dolichyl-diphosphooligosaccharide:protein-L-asparagine oligopolysaccharidotransferase (liver) | (alpha-D-Glucosyl)3-(alpha-D-mannosyl)8-beta-D-mannosyl-diacetylchitobiosyldiphosphodolichol + protein-linked asparagine residue (N-glycosylation site) => H+ + Dolichol diphosphate + (alpha-D-Glucosyl)3-(alpha-D-mannosyl)8-beta-D-mannosyl-diacetylchitobiosyl-L-asparagine (protein) | endoplasmic reticulum | - | 103158732 and 100755259 and 100767387 and 100762811 | -
DOLDPPer: Dolichyl-diphosphate phosphohydrolase, human (liver) | H2O + Dolichol diphosphate => H+ + dolichyl phosphate(2-) + phosphate | endoplasmic reticulum | 3.6.1.43 | 100761712 | -
MG1er: mannosyl-oligosaccharide glucosidase, endoplasmic reticulum | H2O + (alpha-D-Glucosyl)3-(alpha-D-mannosyl)8-beta-D-mannosyl-diacetylchitobiosyl-L-asparagine (protein) => D-glucose + (alpha-D-Glucosyl)2-(alpha-D-mannosyl)8-beta-D-mannosyl-diacetylchitobiosyl-L-asparagine (protein) | endoplasmic reticulum | - | 100689098 | -
MG2er: mannosyl-oligosaccharide glucosidase, endoplasmic reticulum | H2O + (alpha-D-Glucosyl)2-(alpha-D-mannosyl)8-beta-D-mannosyl-diacetylchitobiosyl-L-asparagine (protein) => (alpha-D-Glucosyl)-(alpha-D-mannosyl)8-beta-D-mannosyl-diacetylchitobiosyl-L-asparagine (protein) + D-glucose | endoplasmic reticulum | - | 100752162 and 100753910 | -
MG3er: mannosyl-oligosaccharide glucosidase, endoplasmic reticulum | H2O + (alpha-D-Glucosyl)-(alpha-D-mannosyl)8-beta-D-mannosyl-diacetylchitobiosyl-L-asparagine (protein) => D-glucose + (alpha-D-mannosyl)8-beta-D-mannosyl-diacetylchitobiosyl-L-asparagine (protein) | endoplasmic reticulum | - | 100752162 and 100753910 | -
MM8Ber: mannosyl-oligosaccharide 1,2-alpha-mannosidase, endoplasmic reticulum | H2O + (alpha-D-mannosyl)8-beta-D-mannosyl-diacetylchitobiosyl-L-asparagine (protein) => D-Mannose + (alpha-D-mannosyl)7-beta-D-mannosyl-diacetylchitobiosyl-L-asparagine, isoform B (protein) | endoplasmic reticulum | - | 100756512 | -
M7MASNBterg: m7masnB transport from endoplasmic reticulum to Golgi apparatus | (alpha-D-mannosyl)7-beta-D-mannosyl-diacetylchitobiosyl-L-asparagine, isoform B (protein) [endoplasmic reticulum] => (alpha-D-mannosyl)7-beta-D-mannosyl-diacetylchitobiosyl-L-asparagine, isoform B (protein) [Golgi apparatus] | several | - | - | -
MM7B1g: mannosyl-oligosaccharide 1,2-alpha-mannosidase, Golgi apparatus | H2O + (alpha-D-mannosyl)7-beta-D-mannosyl-diacetylchitobiosyl-L-asparagine, isoform B (protein) => D-Mannose + (alpha-D-mannosyl)6-beta-D-mannosyl-diacetylchitobiosyl-L-asparagine (protein) | Golgi apparatus | - | (100767553) or (100770527) or (100761494) | -
MM6B1ag: mannosyl-oligosaccharide 1,2-alpha-mannosidase, Golgi apparatus | H2O + (alpha-D-mannosyl)6-beta-D-mannosyl-diacetylchitobiosyl-L-asparagine (protein) => D-Mannose + (alpha-D-mannosyl)5-beta-D-mannosyl-diacetylchitobiosyl-L-asparagine (protein) | Golgi apparatus | - | (100767553) or (100770527) or (100761494) | -
MM5bg: mannosyl-oligosaccharide 1,2-alpha-mannosidase, Golgi apparatus | H2O + (alpha-D-mannosyl)5-beta-D-mannosyl-diacetylchitobiosyl-L-asparagine (protein) => D-Mannose + (alpha-D-mannosyl)4-beta-D-mannosyl-diacetylchitobiosyl-L-asparagine (protein) | Golgi apparatus | - | (100767553) or (100770527) or (100761494) | -
M13N2Tg: alpha-1,3-mannosyl-glycoprotein 2-beta-N-acetylglucosaminyltransferase | UDP-N-acetyl-alpha-D-glucosamine(2-) + (alpha-D-mannosyl)4-beta-D-mannosyl-diacetylchitobiosyl-L-asparagine (protein) => H+ + UDP + (N-acetyl-D-glucosaminyl-(alpha-D-mannosyl)4-beta-D-mannosyl-diacetylchitobiosyl)-L-asparagine (protein) | Golgi apparatus | - | 100682529 | -
M1316Mg: mannosyl-oligosaccharide 1,3-1,6-alpha-mannosidase | 2 H2O + (N-acetyl-D-glucosaminyl-(alpha-D-mannosyl)4-beta-D-mannosyl-diacetylchitobiosyl)-L-asparagine (protein) => (N-acetyl-D-glucosaminyl-(alpha-D-mannosyl)2-beta-D-mannosyl-diacetylchitobiosyl)-L-asparagine (protein) + 2 D-Mannose | Golgi apparatus | - | (100757006) or (100764014) | -
M16NTg: alpha-1,6-mannosyl-glycoprotein 2-beta-N-acetylglucosaminyltransferase | UDP-N-acetyl-alpha-D-glucosamine(2-) + (N-acetyl-D-glucosaminyl-(alpha-D-mannosyl)2-beta-D-mannosyl-diacetylchitobiosyl)-L-asparagine (protein) => ((N-acetyl-D-glucosaminyl)2-(alpha-D-mannosyl)2-beta-D-mannosyl-diacetylchitobiosyl)-L-asparagine (protein) + H+ + UDP | Golgi apparatus | - | 100753385 | -
M13N4Tg: alpha-1,3-mannosyl-glycoprotein 4-beta-N-acetylglucosaminyltransferase | ((N-acetyl-D-glucosaminyl)2-(alpha-D-mannosyl)2-beta-D-mannosyl-diacetylchitobiosyl)-L-asparagine (protein) + UDP-N-acetyl-alpha-D-glucosamine(2-) => ((N-acetyl-D-glucosaminyl)3-(alpha-D-mannosyl)2-beta-D-mannosyl-diacetylchitobiosyl)-L-asparagine (protein) + H+ + UDP | Golgi apparatus | - | (100766200) or (100768637) | -
M16N6Tg: alpha-1,6-mannosyl-glycoprotein 6-beta-N-acetylglucosaminyltransferase | UDP-N-acetyl-alpha-D-glucosamine(2-) + ((N-acetyl-D-glucosaminyl)3-(alpha-D-mannosyl)2-beta-D-mannosyl-diacetylchitobiosyl)-L-asparagine (protein) => H+ + UDP + ((N-acetyl-D-glucosaminyl)4-(alpha-D-mannosyl)2-beta-D-mannosyl-diacetylchitobiosyl)-L-asparagine (protein) | Golgi apparatus | - | 100760162 | -
M16N4Tg: alpha-1,6-mannosyl-glycoprotein 4-beta-N-acetylglucosaminyltransferase | UDP-N-acetyl-alpha-D-glucosamine(2-) + ((N-acetyl-D-glucosaminyl)4-(alpha-D-mannosyl)2-beta-D-mannosyl-diacetylchitobiosyl)-L-asparagine (protein) => H+ + UDP + ((N-acetyl-D-glucosaminyl)5-(alpha-D-mannosyl)2-beta-D-mannosyl-diacetylchitobiosyl)-L-asparagine (protein) | Golgi apparatus | - | 100760589 | -
F6Tg: glycoprotein 6-alpha-L-fucosyltransferase | ((N-acetyl-D-glucosaminyl)2-(alpha-D-mannosyl)2-beta-D-mannosyl-diacetylchitobiosyl)-L-asparagine (protein) + GDP-L-fucose(2-) => H+ + GDP + N4-{N-Acetyl-beta-D-glucosaminyl-(1,2)-alpha-D-mannosyl-(1,3)-[N-acetyl-beta-D-glucosaminyl-(1,2)-alpha-D-mannosyl-(1,6)]-beta-D-mannosyl-(1,4)-N-acetyl-beta-D-glucosaminyl-(1,4)-[alpha-L-fucosyl-(1,6)]-N-acetyl-beta-D-glucosaminyl}asparagine | Golgi apparatus | - | 100751648 | -
G14Tg: beta-N-acetylglucosaminylglycopeptide beta-1,4-galactosyltransferase | 2 UDP-D-galactose(2-) + N4-{N-Acetyl-beta-D-glucosaminyl-(1,2)-alpha-D-mannosyl-(1,3)-[N-acetyl-beta-D-glucosaminyl-(1,2)-alpha-D-mannosyl-(1,6)]-beta-D-mannosyl-(1,4)-N-acetyl-beta-D-glucosaminyl-(1,4)-[alpha-L-fucosyl-(1,6)]-N-acetyl-beta-D-glucosaminyl}asparagine => 2 H+ + 2 UDP + {[galactosyl-(1,4)-N-Acetyl-glucosaminyl-(1,2)-mannosyl-(1,3)-],[N-acetyl-glucosaminyl-(1,2)-mannosyl-(1,6)-]mannosyl-(1,4)-N-acetyl-glucosaminyl-(1,4)-[fucosyl-(1,6)]-N-acetyl-glucosaminyl}asparagine | Golgi apparatus | - | (100689430) or (100689346) or (100689434) or (100689347) | -
S26Tg: beta-galactoside alpha-2,6-sialyltransferase | {[galactosyl-(1,4)-N-Acetyl-glucosaminyl-(1,2)-mannosyl-(1,3)-],[N-acetyl-glucosaminyl-(1,2)-mannosyl-(1,6)-]mannosyl-(1,4)-N-acetyl-glucosaminyl-(1,4)-[fucosyl-(1,6)]-N-acetyl-glucosaminyl}asparagine + 2 CMP-N-acetyl-beta-neuraminate(2-) => 2 H+ + PA6 + 2 CMP | Golgi apparatus | - | (100689389) or (100763756) | -
M14NTg: beta-1,4-mannosyl-glycoprotein 4-beta-N-acetylglucosaminyltransferase | ((N-acetyl-D-glucosaminyl)2-(alpha-D-mannosyl)2-beta-D-mannosyl-diacetylchitobiosyl)-L-asparagine (protein) + UDP-N-acetyl-alpha-D-glucosamine(2-) => H+ + UDP + N-Acetyl-beta-D-glucosaminyl-1,2-alpha-D-mannosyl-1,3-(N-acetyl-beta-D-glucosaminyl-1,2-alpha-D-mannosyl-1,6)-(N-acetyl-beta-D-glucosaminyl-1,4)-beta-D-mannosyl-1,4-N-acetyl-beta-D-glucosaminyl-R | Golgi apparatus | - | 100689076 | -
MM7B2g: mannosyl-oligosaccharide 1,2-alpha-mannosidase, Golgi apparatus | H2O + (alpha-D-mannosyl)7-beta-D-mannosyl-diacetylchitobiosyl-L-asparagine, isoform B (protein) => D-Mannose + (alpha-D-mannosyl)6-beta-D-mannosyl-diacetylchitobiosyl-L-asparagine (protein) | Golgi apparatus | - | (100767553) or (100770527) or (100761494) | -
MM6B1bg: mannosyl-oligosaccharide 1,2-alpha-mannosidase, Golgi apparatus | H2O + (alpha-D-mannosyl)6-beta-D-mannosyl-diacetylchitobiosyl-L-asparagine (protein) => D-Mannose + (alpha-D-mannosyl)5-beta-D-mannosyl-diacetylchitobiosyl-L-asparagine (protein) | Golgi apparatus | - | (100767553) or (100761494) or (100770527) | -
MM6B2g: mannosyl-oligosaccharide 1,2-alpha-mannosidase, Golgi apparatus | H2O + (alpha-D-mannosyl)6-beta-D-mannosyl-diacetylchitobiosyl-L-asparagine (protein) => D-Mannose + (alpha-D-mannosyl)5-beta-D-mannosyl-diacetylchitobiosyl-L-asparagine (protein) | Golgi apparatus | - | (100770527) or (100761494) or (100767553) | -
MM5cg: mannosyl-oligosaccharide 1,2-alpha-mannosidase, Golgi apparatus | H2O + (alpha-D-mannosyl)5-beta-D-mannosyl-diacetylchitobiosyl-L-asparagine (protein) => D-Mannose + (alpha-D-mannosyl)4-beta-D-mannosyl-diacetylchitobiosyl-L-asparagine (protein) | Golgi apparatus | - | (100770527) or (100761494) or (100767553) | -
M8MASNterg: m8masn transport from ER to Golgi apparatus | (alpha-D-mannosyl)8-beta-D-mannosyl-diacetylchitobiosyl-L-asparagine (protein) [endoplasmic reticulum] => (alpha-D-mannosyl)8-beta-D-mannosyl-diacetylchitobiosyl-L-asparagine (protein) [Golgi apparatus] | several | - | - | -
MM8Ag: mannosyl-oligosaccharide 1,2-alpha-mannosidase, Golgi apparatus | H2O + (alpha-D-mannosyl)8-beta-D-mannosyl-diacetylchitobiosyl-L-asparagine (protein) => D-Mannose + (alpha-D-mannosyl)7-beta-D-mannosyl-diacetylchitobiosyl-L-asparagine, isoform A (protein) | Golgi apparatus | - | (100767553) or (100770527) or (100761494) | -
MM7Cag: mannosyl-oligosaccharide 1,2-alpha-mannosidase, Golgi apparatus | H2O + (alpha-D-mannosyl)7-beta-D-mannosyl-diacetylchitobiosyl-L-asparagine, isoform A (protein) => D-Mannose + (alpha-D-mannosyl)6-beta-D-mannosyl-diacetylchitobiosyl-L-asparagine (protein) | Golgi apparatus | - | (100767553) or (100770527) or (100761494) | -
MM6bg: mannosyl-oligosaccharide 1,2-alpha-mannosidase, Golgi apparatus | H2O + (alpha-D-mannosyl)6-beta-D-mannosyl-diacetylchitobiosyl-L-asparagine (protein) => D-Mannose + (alpha-D-mannosyl)5-beta-D-mannosyl-diacetylchitobiosyl-L-asparagine (protein) | Golgi apparatus | - | (100767553) or (100770527) or (100761494) | -
MM5ag: mannosyl-oligosaccharide 1,2-alpha-mannosidase, Golgi apparatus | H2O + (alpha-D-mannosyl)5-beta-D-mannosyl-diacetylchitobiosyl-L-asparagine (protein) => D-Mannose + (alpha-D-mannosyl)4-beta-D-mannosyl-diacetylchitobiosyl-L-asparagine (protein) | Golgi apparatus | - | (100767553) or (100770527) or (100761494) | -
MM8Cg: mannosyl-oligosaccharide 1,2-alpha-mannosidase, Golgi apparatus | H2O + (alpha-D-mannosyl)8-beta-D-mannosyl-diacetylchitobiosyl-L-asparagine (protein) => D-Mannose + (alpha-D-mannosyl)7-beta-D-mannosyl-diacetylchitobiosyl-L-asparagine, isoform C (protein) | Golgi apparatus | - | (100767553) or (100770527) or (100761494) | -
MM7Cbg: mannosyl-oligosaccharide 1,2-alpha-mannosidase, Golgi apparatus | H2O + (alpha-D-mannosyl)7-beta-D-mannosyl-diacetylchitobiosyl-L-asparagine, isoform C (protein) => D-Mannose + (alpha-D-mannosyl)6-beta-D-mannosyl-diacetylchitobiosyl-L-asparagine (protein) | Golgi apparatus | - | (100767553) or (100770527) or (100761494) | -
GLCNACPT: UDP-GlcNAc:dolichol-phosphate GlcNAc phosphotransferase (liver) | dolichyl phosphate(2-) + UDP-N-acetyl-alpha-D-glucosamine(2-) => N-Acetyl-D-glucosaminyldiphosphodolichol + UMP(2-) | cytosol | - | 100689054 | -
DOLPMT2_er: dolichyl-phosphate-mannose-glycolipid alpha-mannosyltransferase (uterus) | Dolichyl phosphate D-mannose + (alpha-D-Mannosyl)5-beta-D-mannosyl-diacetylchitobiosyldiphosphodolichol => H+ + dolichyl phosphate(2-) + (alpha-D-Mannosyl)6-beta-D-mannosyl-diacetylchitobiosyldiphosphodolichol | endoplasmic reticulum | - | - | -
DOLPMT3er: dolichyl-phosphate-mannose-glycolipid alpha-mannosyltransferase (liver) | Dolichyl phosphate D-mannose + (alpha-D-Mannosyl)6-beta-D-mannosyl-diacetylchitobiosyldiphosphodolichol => H+ + dolichyl phosphate(2-) + (alpha-D-Mannosyl)7-beta-D-mannosyl-diacetylchitobiosyldiphosphodolichol | endoplasmic reticulum | - | 100770096 | -
DOLPMT4_er: dolichyl-phosphate-mannose-glycolipid alpha-mannosyltransferase (uterus) | Dolichyl phosphate D-mannose + (alpha-D-Mannosyl)7-beta-D-mannosyl-diacetylchitobiosyldiphosphodolichol => H+ + dolichyl phosphate(2-) + (alpha-D-Mannosyl)8-beta-D-mannosyl-diacetylchitobiosyldiphosphodolichol | endoplasmic reticulum | - | - | -
G16MT: Glycolipid 1,6-alpha-D-mannosyltransferase (uterus) | GDP-alpha-D-mannose(2-) + alpha-D-mannosyl-beta-D-mannosyl-diacylchitobiosyldiphosphodolichol => H+ + GDP + (alpha-D-mannosyl)2-beta-D-mannosyl-diacetylchitobiosyldiphosphodolichol | cytosol | - | - | -
M4MPDOL_ter: m4mpdol flippase | (alpha-D-Mannosyl)4-beta-D-mannosyl-diacetylchitobiosyldiphosphodolichol [cytosol] => (alpha-D-Mannosyl)4-beta-D-mannosyl-diacetylchitobiosyldiphosphodolichol [endoplasmic reticulum] | several | - | - | -

Genes: 100773731, 103158732, 100755259, 100767387, 100762811, 100753783, 100766150, 100753866, 100772003, 100770096, 100766200, 100768637, 100760589, 100689389, 100763756, 100751648, 100689430, 100689346, 100689434, 100689347, 100757006, 100764014, 100682529, 100689076, 100760162, 100753385, 100689098, 100767553, 100770527, 100761494, 100756512, 100773213, 100761712, 100769679, 100689054, 100752162, 100753910